One subsystem of EMBL GEMs Campylobacter showae CSUNSWCD, a genome-scale metabolic model of Campylobacter showae CSUNSWCD: 5 reactions and 4 genes.
The model file names no subsystems; reactions are grouped by the subsystem or pathway that their identifiers have in BiGG, VMH, KEGG or MetaCyc, so a group may be only a fragment of its pathway.

1. Acetate kinase, EC 2.7.2.15
   Acetate + ATP <=> Acetyl phosphate + ADP  (cytosol)
   Genes: WP_009494437.1

2. Phosphotransacetylase, EC 2.3.1.8
   Acetyl-CoA + Phosphate <=> Acetyl phosphate + Coenzyme A  (cytosol)
   Genes: WP_009494438.1

3. Lactate racemase, EC 5.1.2.1
   L-Lactate <=> D-Lactate  (cytosol)
   Genes: WP_009494973.1

4. Oxaloacetate decarboxylase, EC 4.1.1.3
   H+ + Oxaloacetate => CO2 + Pyruvate  (cytosol)
   Genes: WP_009493535.1

5. Pyruvate synthase
   Coenzyme A + 2 Flavodoxin semi oxidized + Pyruvate => Acetyl-CoA + CO2 + 2 Flavodoxin reduced + H+  (cytosol)

Genes: WP_009494437.1, WP_009494973.1, WP_009493535.1, WP_009494438.1

Subsystem: Pyruvate metabolism